Sphingolipid metabolism in Escherichia coli 2846750
Subsystem of AGORA2 Escherichia coli 2846750, a genome-scale metabolic model of Escherichia coli 2846750, version 2.01. It holds 12 reactions and 6 genes.

1. N-Acetyl-D-galactosaminyl-(N-acetylneuraminyl)-D-galactosyl-D-glucosylceramide Hydrolase
   N-Acetyl-D-galactosaminyl-1,4-beta-N-acetylneuraminyl-2,3-alpha-D- galactosyl-1,4-beta-D-glucosylceramide + Water ⇌ N-acetylneuraminate + GA2  (cytosol)
   Genes: WP_000871505.1

2. (N-Acetylneuraminyl)-D-galactosyl-D-glucosylceramide hydrolase
   beta-D-Galactosyl-1,4-beta-D-glucosylceramide + N-acetylneuraminate ⇌ alpha-N-acetylneuraminosyl-(2->3)-beta-D-galactosyl-(1->4)-beta-D-glucosylceramide(1-) + Water  (cytosol)
   Genes: WP_000871505.1

3. beta-D-Galactosyl-1,4-beta-D-glucosylceramide galactohydrolase
   beta-D-Galactosyl-1,4-beta-D-glucosylceramide + Water ⇌ D-Galactose + D-glucosyl-N-acylsphingosine  (cytosol)
   Genes: EC2846750_RS01785

4. beta-D-Galactosyl-1,4-beta-D-glucosylceramide galactohydrolase
   beta-D-Galactosyl-1,4-beta-D-glucosylceramide + Water ⇌ beta D-Galactose + D-glucosyl-N-acylsphingosine  (cytosol)
   Genes: EC2846750_RS01785

5. Phosphatidate Phosphatase, EC 3.1.3.4
   ceramide 1-phosphate(2-) + Water → N-acylsphingosine + hydrogenphosphate  (cytosol)
   Genes: WP_001299673.1

6. Sphingomyelin Synthase (Homo Sapiens)
   N-acylsphingosine + Phosphatidylcholine → diglyceride + sphingomyelin betaine  (cytosol)
   Genes: WP_001462640.1

7. Phosphatidate Phosphatase, EC 3.1.3.4
   Water + sphingosine 1-phosphate(1-) → hydrogenphosphate + sphingosine(1+)  (cytosol)
   Genes: WP_001299673.1

8. Sialidase, Cytosol (Neu2)
   N-acetylneuraminosyl-D-galactosyl-N-acetyl-D-galactosaminyl-(N-acetylneuraminosyl)-D-galactosyl-D-glucosylceramide dianion + Water → N-acetylneuraminate + ganglioside GM1  (cytosol)
   Genes: WP_000871505.1

9. Serine C-Palmitoyltransferase, EC 2.3.1.50
   proton + Palmitoyl-CoA (n-C16:0CoA) + L-serine → (2S)-1-hydroxy-3-oxooctadecan-2-aminium + Carbon dioxide + Coenzyme A  (cytosol)
   Genes: WP_004099574.1

10. 3-Sn-Phosphatidate Phosphohydrolase Sphingolipid Metabolism, EC 3.1.3.4
   Water + (2S,3R)-2-azaniumyl-3-hydroxyoctadecyl phosphate → hydrogenphosphate + sphinganine(1+)  (cytosol)
   Genes: WP_001299673.1

11. S-Adenosyl-L-Methionine:Methylethanolamine Phosphate N-Methyltransferase, EC 2.1.1.103
   N-methylethanolaminium phosphate(1-) + S-Adenosyl-L-methionine ⇌ Phosphodimethylethanolamine + S-Adenosyl-L-homocysteine + 2 proton  (cytosol)
   Genes: WP_000139041.1

12. S-Adenosyl-L-Methionine:Phosphodimethylethanolamine N-Methyltransferase, EC 2.1.1.103
   Phosphodimethylethanolamine + S-Adenosyl-L-methionine ⇌ S-Adenosyl-L-homocysteine + choline phosphate(1-)  (cytosol)
   Genes: WP_000139041.1